# Sesquiterpenoid and triterpenoid biosynthesis - Burkholderia thailandensis 2002721723
KEGG pathway btq00909
Organism: Burkholderia thailandensis 2002721723 (Prokaryotes > Bacteria > Betaproteobacteria > Burkholderia)
The steps and any description are KEGG's general ones. This genome's genes are matched to them by orthology.
Class: Metabolism > Metabolism of terpenoids and polyketides

[Reactions]
trans,trans-Farnesyl diphosphate => Presqualene diphosphate. 2 trans,trans-Farnesyl diphosphate <=> Diphosphate + Presqualene diphosphate (R00702, EC 2.5.1.21). Catalysed by farnesyl-diphosphate farnesyltransferase: BTQ_5440.
Presqualene diphosphate => Squalene. Presqualene diphosphate + NADPH + H+ <=> Diphosphate + Squalene + NADP+ (R02872, EC 2.5.1.21). Catalysed by farnesyl-diphosphate farnesyltransferase: BTQ_5440.
Squalene <=> Diploptene (R07322, EC 5.4.99.17). Catalysed by squalene-hopene/tetraprenyl-beta-curcumene cyclase: shc (BTQ_3274).
Squalene => Diplopterol. Squalene + H2O <=> Diplopterol (R07323, EC 4.2.1.129). Catalysed by squalene-hopene/tetraprenyl-beta-curcumene cyclase: shc.
